One subsystem of Lachnoclostridium_1 (cgj-tang/MAMBO_MCMC_run), a genome-scale metabolic model of an organism or community that the file does not name: 10 reactions and 15 genes.
The model file names no subsystems; reactions are grouped by the subsystem or pathway that their identifiers have in BiGG, VMH, KEGG or MetaCyc, so a group may be only a fragment of its pathway.

reaction | equation | compartment | EC | gene rule | PMID
ATP:D-tagatose-6-phosphate 1-phosphotransferase | ATP + D-Tagatose 6-phosphate ⇌ ADP + D-Tagatose 1,6-biphosphate | cytosol_0 | 2.7.1.11, 2.7.1.144, 2.7.1.56 | (kb|g.1050.peg.2386) or (unknown gene and (kb|g.1050.peg.3188)) | -
UDPglucose 4-epimerase | UDP-glucose ⇌ UDP-galactose | cytosol_0 | 5.1.3.2 | (kb|g.1050.peg.2075) or (kb|g.1050.peg.744) or (kb|g.1050.peg.3145) | -
UDP-D-galactopyranose furanomutase | UDP-galactose ⇌ UDP-D-galacto-1,4-furanose | cytosol_0 | 5.4.99.9 | kb|g.1050.peg.2196 | -
UTP:alpha-D-hexose-1-phosphate uridylyltransferase | UTP + D-Galactose 1-phosphate ⇌ PPi + UDP-galactose | cytosol_0 | 2.7.7.10 | kb|g.1050.peg.347 | -
rxn03838 | H2O + Manninotriose → Galactose + Melibiose | cytosol_0 | 3.2.1.22 | (kb|g.1050.peg.3066) or (kb|g.1050.peg.1781) or (kb|g.1050.peg.2093) or (kb|g.1050.peg.2903) or (kb|g.1050.peg.2392) | -
ATP:D-galactose 1-phosphotransferase | ATP + Galactose ⇌ ADP + D-Galactose 1-phosphate | cytosol_0 | 2.7.1.6 | kb|g.1050.peg.1383 | -
alpha-D-Glucoside glucohydrolase | H2O + Melibiose ⇌ D-Glucose + Galactose | cytosol_0 | 3.2.1.22 | (kb|g.1050.peg.3066) or (kb|g.1050.peg.1781) or (kb|g.1050.peg.2093) or (kb|g.1050.peg.2903) or (kb|g.1050.peg.2392) | -
a-galactosidase (stachyose) | H2O + Stachyose → Galactose + Melitose | cytosol_0 | 3.2.1.22 | (kb|g.1050.peg.3066) or (kb|g.1050.peg.1781) or (kb|g.1050.peg.2093) or (kb|g.1050.peg.2903) or (kb|g.1050.peg.2392) | -
Raffinose galactohydrolase | H2O + Melitose → Sucrose + Galactose | cytosol_0 | 3.2.1.22 | (kb|g.1050.peg.3066) or (kb|g.1050.peg.1781) or (kb|g.1050.peg.2093) or (kb|g.1050.peg.2903) or (kb|g.1050.peg.2392) | -
alpha-D-Glucoside glucohydrolase | H2O + Sucrose → D-Glucose + D-Fructose | cytosol_0 | 3.2.1.10, 3.2.1.20, 3.2.1.48 | (kb|g.1050.peg.1918) or (kb|g.1050.peg.1211) | -

Genes: kb|g.1050.peg.2196, kb|g.1050.peg.347, kb|g.1050.peg.1383, kb|g.1050.peg.2386, kb|g.1050.peg.3188, kb|g.1050.peg.3066, kb|g.1050.peg.1781, kb|g.1050.peg.2093, kb|g.1050.peg.2903, kb|g.1050.peg.2392, kb|g.1050.peg.1918, kb|g.1050.peg.1211, kb|g.1050.peg.2075, kb|g.1050.peg.744, kb|g.1050.peg.3145

Subsystem: Galactose metabolism